180311.0 (lanl/friendlyNets): Glycine, serine and threonine metabolism
Organism: Hespellia stercorisuis
22 reactions and 42 genes.
The model file names no subsystems; reactions are grouped by the subsystem or pathway that their identifiers have in BiGG, VMH, KEGG or MetaCyc, so a group may be only a fragment of its pathway.

1. ATP:L-aspartate 4-phosphotransferase (rxn00337_c0), EC 2.7.2.4
   ATP + L-Aspartate ⇌ 4-Phospho-L-aspartate + ADP  (cytosol)
   Genes: SHJ89471.1 or SHK42067.1

2. L-Aspartate-4-semialdehyde:NADP+ oxidoreductase (phosphorylating) (rxn01643_c0), EC 1.2.1.11
   NADPH + H+ + 4-Phospho-L-aspartate → NADP + Phosphate + L-Aspartate4-semialdehyde  (cytosol)
   Genes: SHJ97868.1

3. L-Homoserine:NAD+ oxidoreductase (rxn01301_c0), EC 1.1.1.3
   L-Homoserine + NAD ⇌ NADH + H+ + L-Aspartate4-semialdehyde  (cytosol)
   Genes: SHK42088.1 or SHJ34213.1

4. L-Homoserine:NADP+ oxidoreductase (rxn01302_c0), EC 1.1.1.3
   NADP + L-Homoserine ⇌ NADPH + H+ + L-Aspartate4-semialdehyde  (cytosol)
   Genes: SHK42088.1 or SHJ34213.1

5. ATP:(R)-glycerate 3-phosphotransferase (rxn01102_c0), EC 2.7.1.31
   Glycerate + ATP → 3-Phosphoglycerate + ADP + H+  (cytosol)
   Genes: SHJ35074.1 or SHK65435.1

6. 3-Phospho-D-glycerate:NAD+ 2-oxidoreductase (rxn01101_c0), EC 1.1.1.95
   NAD + 3-Phosphoglycerate ⇌ 3-Phosphonooxypyruvate + NADH + H+  (cytosol)
   Genes: SHJ75951.1 or SHK13451.1 or SHJ56264.1

7. 3-Phosphoserine:2-oxoglutarate aminotransferase (rxn02914_c0), EC 2.6.1.52
   2-Oxoglutarate + phosphoserine ⇌ L-Glutamate + 3-Phosphonooxypyruvate  (cytosol)
   Genes: SHJ75918.1

8. ATP:L-homoserine O-phosphotransferase (rxn01300_c0), EC 2.7.1.39
   ATP + L-Homoserine → O-Phospho-L-homoserine + ADP + H+  (cytosol)
   Genes: SHK42165.1

9. O-phospho-L-homoserine phosphate-lyase (adding water;L-threonine-forming) (rxn01069_c0), EC 4.2.3.1, 4.2.99.2
   H2O + O-Phospho-L-homoserine → Phosphate + L-Threonine  (cytosol)
   Genes: SHK05828.1

10. L-threonine ammonia-lyase (2-oxobutanoate-forming) (rxn00737_c0), EC 4.3.1.19
   L-Threonine → 2-Oxobutyrate + NH3  (cytosol)
   Genes: SHJ92986.1

11. L-threonine acetaldehyde-lyase (glycine-forming) (rxn00541_c0), EC 4.1.2.5
   L-Threonine ⇌ Glycine + Acetaldehyde  (cytosol)
   Genes: SHJ86773.1

12. 5,10-Methylenetetrahydrofolate:glycine hydroxymethyltransferase (rxn00692_c0), EC 2.1.2.1
   H2O + Glycine + 5-10-Methylenetetrahydrofolate ⇌ Tetrahydrofolate + L-Serine  (cytosol)
   Genes: SHJ26252.1 or SHJ84222.1

13. L-serine ammonia-lyase (rxn00165_c0), EC 4.2.1.13, 4.3.1.17, 4.3.1.19
   L-Serine → NH3 + Pyruvate  (cytosol)
   Genes: ((SHJ84415.1 or SHK03380.1) and (SHK03349.1 or SHJ84442.1)) or SHJ92986.1

14. L-serine hydro-lyase [adding 1-C-(indol-3-yl)glycerol 3-phosphate; L-tryptophan and glyceraldehyde-3-phosphate-forming] (rxn01964_c0), EC 4.2.1.20
   L-Serine + Indoleglycerol phosphate → H2O + L-Tryptophan + Glyceraldehyde3-phosphate  (cytosol)
   Genes: SHJ33886.1 and SHJ33860.1

15. L-serine hydro-lyase (adding homocysteine; L-cystathionine-forming) (rxn15167_c0), EC 4.2.1.22
   L-Serine + Homocysteine → H2O + (2R)-2-azaniumyl-4-{[(2R)-2-azaniumyl-2-carboxylatoethyl]sulfanyl}butanoate  (cytosol)

16. S-aminomethyldihydrolipoylprotein:(6S)-tetrahydrofolate aminomethyltransferase (ammonia-forming) (rxn06600_c0), EC 2.1.2.10
   Tetrahydrofolate + S-Aminomethyldihydrolipoylprotein → NH3 + 5-10-Methylenetetrahydrofolate + Dihydrolipolprotein  (cytosol)
   Genes: (SHJ84276.1 or SHJ25412.1 or SHJ84524.1) and (SHJ84494.1 or SHJ84249.1)

17. dihydrolipoylprotein:NAD+ oxidoreductase (rxn06493_c0), EC 1.8.1.4
   Dihydrolipolprotein + NAD ⇌ Lipoylprotein + NADH + H+  (cytosol)
   Genes: SHJ84606.1 or SHJ84390.1

18. glycine:lipoylprotein oxidoreductase (decarboxylating and acceptor-aminomethylating) (rxn06377_c0), EC 1.4.4.2
   Glycine + H+ + Lipoylprotein → S-Aminomethyldihydrolipoylprotein + CO2  (cytosol)
   Genes: SHJ84302.1 or SHJ84552.1 or SHJ39789.1 or SHK18756.1 or SHJ39759.1 or SHJ84332.1 or SHJ84577.1 or SHK18781.1

19. L-Allothreonine acetaldehyde-lyase (rxn04142_c0), EC 4.1.2.48, 4.1.2.49, 4.1.2.5
   L-Allothreonine ⇌ Glycine + Acetaldehyde  (cytosol)
   Genes: SHJ86773.1

20. Succinyl-CoA:glycine C-succinyl-transferase(decarboxylating) (rxn00599_c0), EC 2.3.1.37
   Glycine + H+ + Succinyl-CoA → CoA + CO2 + 5-Aminolevulinate  (cytosol)

21. O-phospho-L-serine phosphohydrolase (rxn00420_c0), EC 3.1.3.3
   phosphoserine + H2O → Phosphate + L-Serine  (cytosol)
   Genes: SHK42165.1

22. choline dehydrogenase (rxn10770_c0), EC 1.1.1.1
   NAD + Choline ⇌ Betaine aldehyde + NADH + H+  (cytosol)
   Genes: SHJ86542.1 or SHK56290.1 or SHJ79318.1 or SHJ46867.1

Genes: SHJ84415.1, SHK03380.1, SHK03349.1, SHJ84442.1, SHJ92986.1, SHJ84606.1, SHJ84390.1, SHJ89471.1, SHK42067.1, SHJ35074.1, SHK65435.1, SHJ26252.1, SHJ84222.1, SHK42088.1, SHJ34213.1, SHJ97868.1, SHK42165.1, SHK05828.1, SHJ84302.1, SHJ84552.1, SHJ39789.1, SHK18756.1, SHJ39759.1, SHJ84332.1, SHJ84577.1, SHK18781.1, SHJ75951.1, SHK13451.1, SHJ56264.1, SHJ84276.1, SHJ25412.1, SHJ84524.1, SHJ84494.1, SHJ84249.1, SHJ86773.1, SHJ86542.1, SHK56290.1, SHJ79318.1, SHJ46867.1, SHJ33886.1, SHJ33860.1, SHJ75918.1